Geraniol degradation in Burkholderia mallei (strain NCTC 10247)
Subsystem of Path2Models BMID000000140227, a genome-scale metabolic model of Burkholderia mallei (strain NCTC 10247). It holds 8 reactions and 11 genes.
The model assigns no subsystems; reactions are grouped by the KEGG pathway of their KEGG reaction, so a group may be only a fragment of its pathway. Arrows are two-way because the pipeline did not curate directions.

1. 3-methylcrotonyl-CoA:acetyl-CoA C-acyltransferase (MNXR17834_i), EC 2.3.1.16
   CoA + 5-methyl-3-oxo-4-hexenoyl-CoA ⇌ acetyl-CoA(4-) + 3-methylbut-2-enoyl-CoA  (intracellular)
   Genes: BMA10247_2412

2. 7-methyl-3-oxo-6-octenoyl-CoA:acetyl-CoA C-acyltransferase (MNXR60653_i), EC 2.3.1.-, 2.3.1.16
   CoA + 7-methyl-3-oxooct-6-enoyl-CoA OK ⇌ acetyl-CoA(4-) + 5-methylhex-4-enoyl-CoA  (intracellular)
   Genes: BMA10247_2412

3. R08092 (MNXR60654_i), EC 1.3.99.-
   FADH2 + (2E)-5-methylhexa-2,4-dienoyl-CoA ⇌ 5-methylhex-4-enoyl-CoA + FAD  (intracellular)
   Genes: BMA10247_0430 or BMA10247_0431 or BMA10247_2410 or BMA10247_2810 or BMA10247_A0278

4. 3-hydroxy-5-methylhex-4-enoyl-CoA hydro-lyase (MNXR17832_i), EC 4.2.1.-, 4.2.1.17
   H2O + (2E)-5-methylhexa-2,4-dienoyl-CoA ⇌ 3-hydroxy-5-methylhex-4-enoyl-CoA  (intracellular)
   Genes: BMA10247_2730 or BMA10247_3213 or BMA10247_A1899

5. 3-hydroxy-5-methylhex-4-enoyl-CoA:NAD+ oxidoreductase (MNXR17833_i), EC 1.1.1.35
   H(+) + NADH(2-) + 5-methyl-3-oxo-4-hexenoyl-CoA ⇌ 3-hydroxy-5-methylhex-4-enoyl-CoA + NAD(+)  (intracellular)
   Genes: BMA10247_2730

6. R08087 (MNXR17827_i), EC 1.2.1.-
   H2O + (R)-(+)-citronellal + NAD(+) ⇌ H(+) + H(+) + NADH(2-) + citronellate  (intracellular)
   Genes: BMA10247_A0247 or BMA10247_A0901

7. R08096 (MNXR17835_i), EC 1.2.1.-
   H2O + (S)-(-)-citronellal + NAD(+) ⇌ H(+) + H(+) + NADH(2-) + citronellate  (intracellular)
   Genes: BMA10247_A0247 or BMA10247_A0901

8. R08086 (MNXR60651_i), EC 1.2.1.-, 1.2.1.86
   2 H(+) + NADH(2-) + geranate ⇌ geranial + H2O + NAD(+)  (intracellular)
   Genes: BMA10247_A0247 or BMA10247_A0901

Genes: BMA10247_2412, BMA10247_2730, BMA10247_0430, BMA10247_0431, BMA10247_2410, BMA10247_2810, BMA10247_A0278, BMA10247_3213, BMA10247_A1899, BMA10247_A0247, BMA10247_A0901